Ubiquinone and other pterpenoids biosynthesis in an organism or community that the file does not name
Subsystem of ModelinRefCondition_pre4 (SystemsBioinformatics/cbmpy), a genome-scale metabolic model of an organism or community that the file does not name. It holds 7 reactions.
The model file names no subsystems; reactions are grouped by the subsystem or pathway that their identifiers have in BiGG, VMH, KEGG or MetaCyc, so a group may be only a fragment of its pathway.

1. 1,4-dihydroxy-2-naphthoate phytyltransferase
   2 Oxidized ferredoxin + Phytyl diphosphate + 1,4-Dihydroxy-2-naphthoate → H+ + CO2 + Diphosphate + 2 Reduced ferredoxin + Demethylphylloquinone  (cytosol)

2. homogenitisate phytyltransferase, EC 2.5.1.115
   H+ + Homogentisate + Phytyl diphosphate → CO2 + Diphosphate + 2-Methyl-6-phytylquinol  (cytosol)

3. tocopherol cyclase (d), EC 5.5.1.24
   2-Methyl-6-phytylquinol → delta-Tocopherol  (cytosol)

4. tocopherol O-methyltransferase(2), EC 2.1.1.95
   S-Adenosyl-L-methionine + delta-Tocopherol ⇌ H+ + S-Adenosyl-L-homocysteine + beta-Tocopherol  (cytosol)

5. 2-methyl-6-phytylbenzoquinone methyltransferase, EC 2.1.1.295
   S-Adenosyl-L-methionine + 2-Methyl-6-phytylquinol ⇌ H+ + S-Adenosyl-L-homocysteine + 2,3-Dimethyl-5-phytylquinol  (cytosol)

6. tocopherol cyclase (g), EC 5.5.1.24
   2,3-Dimethyl-5-phytylquinol ⇌ gamma-Tocopherol  (cytosol)

7. tocopherol O-methyltransferase, EC 2.1.1.95
   S-Adenosyl-L-methionine + gamma-Tocopherol ⇌ H+ + S-Adenosyl-L-homocysteine + alpha-Tocopherol  (cytosol)